AGORA2 Salmonella enterica subsp enterica serovar Agona str 35 H 08: Lipopolysaccharide biosynthesis
Organism: Salmonella enterica subsp enterica serovar Agona str 35 H 08
30 reactions and 32 genes.

- D-Arabinose 5-phosphate + Water + Phosphoenolpyruvate <=> 3-Deoxy-D-manno-octulosonate 8-phosphate + hydrogenphosphate in the cytosol. 3-deoxy-D-manno-octulosonic-acid 8-phosphate synthease, reversible (EC 2.5.1.55), encoded by SA35_RS17765. MetaNetX MNXR3176.
- Water + 3-Deoxy-D-manno-octulosonate 8-phosphate => 3-Deoxy-D-manno-2-octulosonate + hydrogenphosphate in the cytosol. 3-deoxy-manno-octulosonate-8-phosphatase (EC 3.1.3.45), encoded by SA35_RS15720. MetaNetX MNXR3175.
- CTP + 3-Deoxy-D-manno-2-octulosonate => CMP-3-deoxy-D-manno-octulosonate + Diphosphate in the cytosol. 3-deoxy-manno-octulosonate cytidylyltransferase (EC 2.7.7.38), encoded by (WP_000011576.1 or SA35_RS20650) or (WP_000922422.1 or SA35_RS27570). MetaNetX MNXR69298.
- CMP-3-deoxy-D-manno-octulosonate + KDO-lipid IV(A) <=> CMP + proton + KDO(2)-lipid IV(A) in the cytosol. 3-deoxy-D-manno-octulosonic acid transferase (EC 2.4.99.13), no gene assigned. MetaNetX MNXR3620.
- Dodecanoyl-ACP (n-C12:0ACP) + KDO(2)-lipid IV(A) => acyl carrier protein + KDO(2)-lipid IV(A) with laurate in the cytosol. Endotoxin Synthesis (lauroyl transferase) (EC 2.3.1.-), encoded by SA35_RS21290 or SA35_RS17240 or WP_000163972.1 or SA35_RS10195. MetaNetX MNXR37169.
- KDO(2)-lipid IV(A) with laurate + Myristoyl-ACP (n-C14:0ACP) => acyl carrier protein + KDO(2)-lipid (A) in the cytosol. Endotoxin Synthesis (myristoyl transferase) (EC 2.3.1.-), encoded by WP_000448398.1. MetaNetX MNXR26675.
- ADP-L-glycero-D-manno-heptose + KDO(2)-lipid (A) => ADP + proton + heptosyl-kdo2-lipidA in the cytosol. heptosyltransferase I (LPS core synthesis) (EC 2.4.1.-), encoded by SA35_RS24425. MetaNetX MNXR2941.
- ADP-L-glycero-D-manno-heptose + heptosyl-kdo2-lipidA => ADP + proton + heptosyl-heptosyl-kdo2-lipidA in the cytosol. heptosyltransferase II (LPS core synthesis) (EC 2.4.1.-), encoded by SA35_RS24420. MetaNetX MNXR2942.
- ATP + heptosyl-heptosyl-kdo2-lipidA => ADP + proton + phospho-heptosyl-heptosyl-kdo2-lipidA in the cytosol. LPS heptose kinase I (LPS core synthesis) (EC 2.7.1.166), encoded by SA35_RS24465. MetaNetX MNXR69227.
- ADP-L-glycero-D-manno-heptose + phospho-heptosyl-heptosyl-kdo2-lipidA => ADP + proton + heptosyl-phospho-heptosyl-heptosyl-kdo2-lipidA in the cytosol. heptosyltransferase III (LPS core synthesis) (EC 2.4.1.-), encoded by SA35_RS24475. MetaNetX MNXR83108.
- ATP + heptosyl-phospho-heptosyl-heptosyl-kdo2-lipidA => ADP + proton + phospho-heptosyl-phospho-heptosyl-heptosyl-kdo2-lipidA in the cytosol. LPS heptose kinase II (LPS core synthesis) (EC 2.7.1.167), encoded by SA35_RS24445. MetaNetX MNXR69228.
- CMP-3-deoxy-D-manno-octulosonate + phospho-heptosyl-phospho-heptosyl-heptosyl-kdo2-lipidA => CMP + proton + kdo-phospho-heptosyl-phospho-heptosyl-heptosyl-kdo2-lipidA in the cytosol. 3-deoxy-D-manno-octulosonic acid transferase III (LPS core biosynthesis) (EC 2.4.99.12), encoded by SA35_RS24440. MetaNetX MNXR69478.
- dTDP-L-rhamnose + kdo-phospho-heptosyl-phospho-heptosyl-heptosyl-kdo2-lipidA => dTDP + proton + inner core oligosaccharide lipid A (E coli) in the cytosol. rhamnosyltransferase I (LPS core biosynthesis) (EC 2.4.1.-), no gene assigned. MetaNetX MNXR94267.
- inner core oligosaccharide lipid A (E coli) + UDPglucose => glucosyl-inner core oligosaccharide lipid A + proton + UDP in the cytosol. glucosyltransferase I (LPS core synthesis) (EC 2.4.1.-), encoded by SA35_RS24470. MetaNetX MNXR94192.
- glucosyl-inner core oligosaccharide lipid A + UDPglucose => galactosyl-glucosyl-inner core oligosaccharide lipid A + proton + UDP in the cytosol. galactosyltransferase I (LPS core synthesis) (EC 2.4.1.-), encoded by SA35_RS24460. MetaNetX MNXR69104.
- galactosyl-glucosyl-inner core oligosaccharide lipid A + UDPglucose => glucosyl-galactosyl-glucosyl-inner core oligosaccharide lipid A + proton + UDP in the cytosol. glucosyltransferase II (LPS core synthesis) (EC 2.4.1.-), no gene assigned. MetaNetX MNXR69158.
- glucosyl-galactosyl-glucosyl-inner core oligosaccharide lipid A + UDPglucose => glucosyl-glucosyl-galactosyl-glucosyl-inner core oligosaccharide lipid A + proton + UDP in the cytosol. glucosyltransferase III (LPS core synthesis) (EC 2.4.1.-), no gene assigned. MetaNetX MNXR69159.
- ADP-L-glycero-D-manno-heptose + glucosyl-glucosyl-galactosyl-glucosyl-inner core oligosaccharide lipid A => ADP + core oligosaccharide lipid A + proton in the cytosol. heptosyltransferase IV (LPS core synthesis) (EC 2.4.1.56), encoded by SA35_RS24435. MetaNetX MNXR83109.
- CMP-3-deoxy-D-manno-octulosonate + 2,3,23-Tetrakis(beta-hydroxymyristoyl)-D-glucosaminyl-1,6-beta-D-glucosamine 1,4-bisphosphate => CMP + proton + KDO-lipid IV(A) in the cytosol. 3-deoxy-D-manno-octulosonic acid transferase (EC 2.4.99.12), no gene assigned. MetaNetX MNXR3619.
- Sedoheptulose 7-phosphate <=> D-Glycero-D-manno-heptose 7-phosphate in the cytosol. sedoheptulose 7-phosphate isomerase (reversible) (EC 5.3.1.-), no gene assigned. MetaNetX MNXR19002.
- ATP + D-Glycero-D-manno-heptose 7-phosphate => ADP + D-Glycero-D-manno-heptose 1,7-bisphosphate + proton in the cytosol. D-glycero-D-manno-heptose 7-phosphate kinase (EC 2.7.1.167, 2.7.7.70), no gene assigned. MetaNetX MNXR58824.
- D-Glycero-D-manno-heptose 1,7-bisphosphate + Water => D-Glycero-D-manno-heptose 1-phosphate + hydrogenphosphate in the cytosol. D-glycero-D-manno-heptose 1,7-bisphosphate phosphatase (EC 3.1.3.82, 3.1.3.83), encoded by SA35_RS27445 or WP_000830109.1. MetaNetX MNXR2786.
- ATP + D-Glycero-D-manno-heptose 1-phosphate + proton => ADP-D-glycero-D-manno-heptose + Diphosphate in the cytosol. D-glycero-D-manno-hepose 1-phosphate adenyltransferase (EC 2.7.1.167, 2.7.7.70), no gene assigned. MetaNetX MNXR74523.
- ADP-D-glycero-D-manno-heptose => ADP-L-glycero-D-manno-heptose in the cytosol. ADP-D-glycero-D-manno-heptose epimerase (EC 5.1.3.20), encoded by SA35_RS24415. MetaNetX MNXR74422.
- dTDP-4-dehydro-6-deoxy-L-mannose(2-) + proton + Nicotinamide adenine dinucleotide phosphate - reduced <=> dTDP-L-rhamnose + Nicotinamide adenine dinucleotide phosphate in the cytosol. dTDP-4-dehydrorhamnose reductase, reversible (EC 1.1.1.133), encoded by SA35_RS18400 or SA35_RS18400. MetaNetX MNXR69950.
- Water + UDP-3-O-(3-hydroxytetradecanoyl)-N-acetylglucosamine => Acetate + UDP-3-O-(3-hydroxytetradecanoyl)-D-glucosamine in the cytosol. UDP-3-O-acetylglucosamine deacetylase (EC 3.5.1.108), encoded by WP_000595487.1 or SA35_RS09735. MetaNetX MNXR56025.
- (R)-3-Hydroxytetradecanoyl-[acyl-carrier protein] + UDP-3-O-(3-hydroxytetradecanoyl)-D-glucosamine => acyl carrier protein + proton + UDP-2,3-bis(3-hydroxytetradecanoyl)glucosamine in the cytosol. UDP-3-O-(3-hydroxymyristoyl)glucosamine acyltransferase (EC 2.3.1.191), encoded by SA35_RS27550. MetaNetX MNXR38093.
- 2,3-Bis(3-hydroxytetradecanoyl)-beta-D-glucosaminyl 1-phosphate + UDP-2,3-bis(3-hydroxytetradecanoyl)glucosamine => proton + Lipid A Disaccharide + UDP in the cytosol. Lipid A disaccaride synthase (EC 2.4.1.182), encoded by WP_000741214.1 or SA35_RS27535. MetaNetX MNXR55674.
- ATP + Lipid A Disaccharide => ADP + proton + 2,3,23-Tetrakis(beta-hydroxymyristoyl)-D-glucosaminyl-1,6-beta-D-glucosamine 1,4-bisphosphate in the cytosol. Tetraacyldisaccharide 4kinase (EC 2.7.1.130), encoded by SA35_RS20635 or WP_000561696.1. MetaNetX MNXR5010.
- Water + UDP-2,3-bis(3-hydroxytetradecanoyl)glucosamine => 2 proton + 2,3-Bis(3-hydroxytetradecanoyl)-beta-D-glucosaminyl 1-phosphate + UMP in the cytosol. UDP-sugar hydrolase (EC 3.6.1.45), encoded by SA35_RS12630. MetaNetX MNXR5314.

Genes: SA35_RS24415, SA35_RS21290, SA35_RS17240, WP_000163972.1, SA35_RS10195, WP_000448398.1, SA35_RS24460, SA35_RS24470, SA35_RS27445, WP_000830109.1, SA35_RS24465, SA35_RS24445, SA35_RS24425, SA35_RS24420, SA35_RS24475, SA35_RS24435, WP_000011576.1, SA35_RS20650, WP_000922422.1, SA35_RS27570, SA35_RS15720, SA35_RS17765, WP_000741214.1, SA35_RS27535, SA35_RS24440, SA35_RS18400, SA35_RS20635, WP_000561696.1, SA35_RS27550, WP_000595487.1, SA35_RS09735, SA35_RS12630